Degradation of aromatic compounds - Bifidobacterium longum BXY01
KEGG pathway blx01220
Organism: Bifidobacterium longum BXY01 (Prokaryotes > Bacteria > Actinomycetota > Bifidobacterium)
Projected from a reference pathway through KEGG orthologs, so not all of it need apply to this organism.
Class: Pathway map

[Reactions]
Acetaldehyde => Acetyl-CoA. Acetaldehyde + CoA + NAD+ <=> Acetyl-CoA + NADH + H+ (R00228, EC 1.2.1.10). Catalysed by acetaldehyde dehydrogenase / alcohol dehydrogenase: GS08_09115.
1-Hydroxymethylnaphthalene => 1-Naphthaldehyde. 1-Hydroxymethylnaphthalene + NAD+ <=> 1-Naphthaldehyde + NADH + H+ (R06917, EC 1.1.1.1). Catalysed by acetaldehyde dehydrogenase / alcohol dehydrogenase: GS08_09115.
(2-Naphthyl)methanol => 2-Naphthaldehyde. (2-Naphthyl)methanol + NAD+ <=> 2-Naphthaldehyde + NADH + H+ (R06927, EC 1.1.1.1). Catalysed by acetaldehyde dehydrogenase / alcohol dehydrogenase: GS08_09115.
